Anabaena_variabilis_ATCC_29413_net_KBase_model (jackmeersman/ComputationalBiologyResearch): Chloroalkane and chloroalkene degradation
Organism: Trichormus variabilis ATCC 29413
3 reactions and 17 genes.
The model file names no subsystems; reactions are grouped by the subsystem or pathway that their identifiers have in BiGG, VMH, KEGG or MetaCyc, so a group may be only a fragment of its pathway.

1. trans-3-Chloro-2-propene-1-ol:NAD+ oxidoreductase, EC 1.1.1.1
   NAD + trans-3-Chloro-2-propene-1-ol <=> NADH + H+ + 3-Chloroallyl aldehyde  (cytosol_0)
   Genes: kb|g.472.peg.3968

2. cis-3-Chloro-2-propene-1-ol:NAD+ oxidoreductase, EC 1.1.1.1
   NAD + cis-3-Chloro-2-propene-1-ol <=> NADH + H+ + cis-3-Chloroallyl aldehyde  (cytosol_0)
   Genes: kb|g.472.peg.3968

3. dichloromethane chloride lyase adding H2O chloride hydrolysing formaldehyde forming, EC 4.5.1.3
   H2O + Dichloromethane <=> Formaldehyde + 2 H+ + 2 Cl-  (cytosol_0)
   Genes: kb|g.472.peg.3153 or kb|g.472.peg.2950 or kb|g.472.peg.3648 or kb|g.472.peg.3396 or kb|g.472.peg.4585 or kb|g.472.peg.2321 or kb|g.472.peg.993 or kb|g.472.peg.5482 or kb|g.472.peg.520 or kb|g.472.peg.209 or kb|g.472.peg.4838 or kb|g.472.peg.3311 or kb|g.472.peg.887 or kb|g.472.peg.1790 or kb|g.472.peg.2611 or kb|g.472.peg.5184

Genes: kb|g.472.peg.3968, kb|g.472.peg.3153, kb|g.472.peg.2950, kb|g.472.peg.3648, kb|g.472.peg.3396, kb|g.472.peg.4585, kb|g.472.peg.2321, kb|g.472.peg.993, kb|g.472.peg.5482, kb|g.472.peg.520, kb|g.472.peg.209, kb|g.472.peg.4838, kb|g.472.peg.3311, kb|g.472.peg.887, kb|g.472.peg.1790, kb|g.472.peg.2611, kb|g.472.peg.5184